Cardiolipin Biosynthesis CL(14:0/18:0/18:2(9Z,12Z)/20:4(8Z,11Z,14Z,17Z)) (SMP0096727, PW097750)

Organism: Drosophila melanogaster
Category: Metabolic

Steps
1. NADH + Dihydroxyacetone phosphate + Hydrogen Ion => NAD + Glycerol 3-phosphate; catalyst: Glycerol-3-phosphate dehydrogenase [NAD(+)], cytoplasmic (Gpdh)
2. Tetradecanoyl-CoA + Glycerol 3-phosphate => Coenzyme A + LPA(14:0/0:0); catalyst: BcDNA.GH07066 (mino)
3. Stearoyl-CoA + LPA(14:0/0:0) => Coenzyme A + PA(14:0/18:0); catalyst: 1-acyl-sn-glycerol-3-phosphate acyltransferase (Agpat1)
4. Transport: PA(14:0/18:0) [Mitochondrial Outer Membrane] => PA(14:0/18:0) [Mitochondrial Inner Membrane]
5. Cytidine triphosphate + PA(14:0/18:0) => CDP-DG(14:0/18:0) + Pyrophosphate; catalyst: Phosphatidate cytidylyltransferase (CdsA-RA); EC 2.7.7.41
6. CDP-DG(14:0/18:0) + Glycerol 3-phosphate => Cytidine monophosphate + PGP(14:0/18:0); catalyst: CDP-diacylglycerol--glycerol-3-phosphate 3-phosphatidyltransferase (PL D); EC 2.7.8.5
7. Water + PGP(14:0/18:0) => PG(14:0/18:0) + Phosphate; catalyst: Phosphatidylglycerophosphatase and protein-tyrosine phosphatase 1 (PTPMT1)
8. CDP-DG(18:2(9Z,12Z)/20:4(8Z,11Z,14Z,17Z)) + PG(14:0/18:0) => CL(14:0/18:0/18:2(9Z,12Z)/20:4(8Z,11Z,14Z,17Z)) + Cytidine monophosphate; catalyst: Probable cardiolipin synthase (CMP-forming) (CLS)

Linked pathways
Glycolysis via Dihydroxyacetone phosphate

Proteins
Phosphatidate cytidylyltransferase (CdsA-RA, B6IDT4); BcDNA.GH07066 (mino, Q9Y137); 1-acyl-sn-glycerol-3-phosphate acyltransferase (Agpat1, Q9VYJ4); Glycerol-3-phosphate dehydrogenase [NAD(+)], cytoplasmic (Gpdh, Q9VML0); CDP-diacylglycerol--glycerol-3-phosphate 3-phosphatidyltransferase (PL D, Q9VE36); Phosphatidylglycerophosphatase and protein-tyrosine phosphatase 1 (PTPMT1, Q9VCI6); Probable cardiolipin synthase (CMP-forming) (CLS, Q9VBN4)

Metabolites
CDP-DG(14:0/18:0); CDP-DG(18:2(9Z,12Z)/20:4(8Z,11Z,14Z,17Z)); CL(14:0/18:0/18:2(9Z,12Z)/20:4(8Z,11Z,14Z,17Z)); Coenzyme A; Cytidine monophosphate; Cytidine triphosphate; Dihydroxyacetone phosphate; Glycerol 3-phosphate; Hydrogen Ion; LPA(14:0/0:0); NAD; NADH; PA(14:0/18:0); PG(14:0/18:0); PGP(14:0/18:0); Phosphate; Pyrophosphate; Stearoyl-CoA; Tetradecanoyl-CoA; Water

Summary
Cardiolipin (CL) is an important component of the inner mitochondrial membrane where it constitutes about 20% of the total lipid composition. It is essential for the optimal function of numerous enzymes that are involved in mitochondrial energy metabolism (Wikipedia). Cardiolipin biosynthesis occurs mainly in the mitochondria, but there also exists an alternative synthesis route for CDP-diacylglycerol that takes place in the endoplasmic reticulum. This second route may supplement this pathway. All membrane-localized enzymes are coloured dark green in the image. First, dihydroxyacetone phosphate (or glycerone phosphate) from glycolysis is used by the cytosolic enzyme glycerol-3-phosphate dehydrogenase [NAD(+)] to synthesize sn-glycerol 3-phosphate. Second, the mitochondrial outer membrane enzyme glycerol-3-phosphate acyltransferase esterifies an acyl-group to the sn-1 position of sn-glycerol 3-phosphate to form 1-acyl-sn-glycerol 3-phosphate (lysophosphatidic acid or LPA). Third, the enzyme 1-acyl-sn-glycerol-3-phosphate acyltransferase converts LPA into phosphatidic acid (PA or 1,2-diacyl-sn-glycerol 3-phosphate) by esterifying an acyl-group to the sn-2 position of the glycerol backbone. PA is then transferred to the inner mitochondrial membrane to continue cardiolipin synthesis. Fourth, magnesium-dependent phosphatidate cytidylyltransferase catalyzes the conversion of PA into CDP-diacylglycerol. Fifth, CDP-diacylglycerol--glycerol-3-phosphate 3-phosphatidyltransferase synthesizes phosphatidylglycerophosphate (PGP). Sixth, phosphatidylglycerophosphatase and protein-tyrosine phosphatase dephosphorylates PGP to form phosphatidylglycerol (PG). Last, cardiolipin synthase catalyzes the synthesis of cardiolipin by transferring a phosphatidyl group from a second CDP-diacylglycerol to PG. It requires a divalent metal cation cofactor.